Nicotinate and nicotinamide metabolism in an organism or community that the file does not name
Subsystem of SRR9220622.asm1 (Gibbons-Lab/2021_microbiome_course_data), a genome-scale metabolic model of an organism or community that the file does not name. It holds 3 reactions and 2 genes.
The model file names no subsystems; reactions are grouped by the subsystem or pathway that their identifiers have in BiGG, VMH, KEGG or MetaCyc, so a group may be only a fragment of its pathway.

1. L-aspartate oxidase, EC 1.4.1.21
   L-Aspartate + NAD+ -> 2 H+ + Iminoaspartate + NADH  (cytosol)
   Genes: k141_510_71

2. L-aspartate oxidase, EC 1.4.1.21
   L-Aspartate + NADP+ -> 2 H+ + Iminoaspartate + NADPH  (cytosol)
   Genes: k141_510_71

3. NAPRTase (rev), EC 2.4.2.11
   H+ + Nicotinate + 5-Phospho-alpha-D-ribose 1-diphosphate <-> Nicotinate D-ribonucleotide + Diphosphate  (cytosol)
   Genes: k141_209_67